Nucleotide Metabolism in an organism or community that the file does not name
Subsystem of iEhep (maureencarey/paradigm), a genome-scale metabolic model of an organism or community that the file does not name. It holds 3 reactions and 1 gene.
The model file names no subsystems; reactions are grouped by the subsystem or pathway that their identifiers have in BiGG, VMH, KEGG or MetaCyc, so a group may be only a fragment of its pathway.

1. Adenylate kinase (Inorganic triphosphate), EC 2.7.4.3
   AMP + Inorganic triphosphate → ADP + Diphosphate  (cytoplasm)
   MetaNetX MNXR95451

2. CTP synthase  NH3, EC 6.3.4.2
   ATP + Ammonium + UTP → ADP + CTP + 2 H+ + Phosphate  (cytoplasm)
   Rhea 16599, 16600; KEGG R00571; MetaNetX MNXR96944

3. DTTP nucleotidohydrolase, EC 3.6.1.39, 3.6.1.5
   DTTP + H2O → DTDP + H+ + Phosphate  (cytoplasm)
   Genes: EHP00_1839
   Rhea 19015, 19016; KEGG R02095; MetaNetX MNXR102048